# Inactive pancreatic lipase-related protein 1 (gene PNLIPRP1, UniProt P54315, HMDBP00229); also called PL-RP1 (part 12 of 28)

Organism: Homo sapiens

## Associated metabolites
TG(14:1(9Z)/18:1(9Z)/18:4(6Z,9Z,12Z,15Z)); TG(14:1(9Z)/18:1(9Z)/20:4(8Z,11Z,14Z,17Z)); TG(14:1(9Z)/18:1(9Z)/20:5(5Z,8Z,11Z,14Z,17Z)); TG(14:1(9Z)/18:1(9Z)/22:5(7Z,10Z,13Z,16Z,19Z)); TG(14:1(9Z)/18:1(9Z)/22:6(4Z,7Z,10Z,13Z,16Z,19Z)); TG(14:1(9Z)/18:1(9Z)/O-18:0); TG(14:1(9Z)/20:1(11Z)/14:1(9Z)); TG(14:1(9Z)/20:1(11Z)/16:1(9Z)); TG(14:1(9Z)/20:1(11Z)/18:1(11Z)); TG(14:1(9Z)/20:1(11Z)/18:1(9Z)); TG(14:1(9Z)/20:1(11Z)/20:1(11Z)); TG(14:1(9Z)/20:1(11Z)/20:3(5Z,8Z,11Z)); TG(14:1(9Z)/20:1(11Z)/22:1(13Z)); TG(14:1(9Z)/20:1(11Z)/24:1(15Z)); TG(14:1(9Z)/20:1(11Z)/18:2(9Z,12Z)); TG(14:1(9Z)/20:1(11Z)/18:3(6Z,9Z,12Z)); TG(14:1(9Z)/20:1(11Z)/20:2n6); TG(14:1(9Z)/20:1(11Z)/20:3n6); TG(14:1(9Z)/20:1(11Z)/20:4(5Z,8Z,11Z,14Z)); TG(14:1(9Z)/20:1(11Z)/22:2(13Z,16Z)); TG(14:1(9Z)/20:1(11Z)/22:4(7Z,10Z,13Z,16Z)); TG(14:1(9Z)/20:1(11Z)/22:5(4Z,7Z,10Z,13Z,16Z)); TG(14:1(9Z)/20:1(11Z)/18:3(9Z,12Z,15Z)); TG(14:1(9Z)/20:1(11Z)/18:4(6Z,9Z,12Z,15Z)); TG(14:1(9Z)/20:1(11Z)/20:4(8Z,11Z,14Z,17Z)); TG(14:1(9Z)/20:1(11Z)/20:5(5Z,8Z,11Z,14Z,17Z)); TG(14:1(9Z)/20:1(11Z)/22:5(7Z,10Z,13Z,16Z,19Z)); TG(14:1(9Z)/20:1(11Z)/22:6(4Z,7Z,10Z,13Z,16Z,19Z)); TG(14:1(9Z)/20:1(11Z)/O-18:0); TG(14:1(9Z)/20:3(5Z,8Z,11Z)/14:1(9Z)); TG(14:1(9Z)/20:3(5Z,8Z,11Z)/16:1(9Z)); TG(14:1(9Z)/20:3(5Z,8Z,11Z)/18:1(11Z)); TG(14:1(9Z)/20:3(5Z,8Z,11Z)/18:1(9Z)); TG(14:1(9Z)/20:3(5Z,8Z,11Z)/20:1(11Z)); TG(14:1(9Z)/20:3(5Z,8Z,11Z)/20:3(5Z,8Z,11Z)); TG(14:1(9Z)/20:3(5Z,8Z,11Z)/22:1(13Z)); TG(14:1(9Z)/20:3(5Z,8Z,11Z)/24:1(15Z)); TG(14:1(9Z)/20:3(5Z,8Z,11Z)/18:2(9Z,12Z)); TG(14:1(9Z)/20:3(5Z,8Z,11Z)/18:3(6Z,9Z,12Z)); TG(14:1(9Z)/20:3(5Z,8Z,11Z)/20:2n6); TG(14:1(9Z)/20:3(5Z,8Z,11Z)/20:3n6); TG(14:1(9Z)/20:3(5Z,8Z,11Z)/20:4(5Z,8Z,11Z,14Z)); TG(14:1(9Z)/20:3(5Z,8Z,11Z)/22:2(13Z,16Z)); TG(14:1(9Z)/20:3(5Z,8Z,11Z)/22:4(7Z,10Z,13Z,16Z)); TG(14:1(9Z)/20:3(5Z,8Z,11Z)/22:5(4Z,7Z,10Z,13Z,16Z)); TG(14:1(9Z)/20:3(5Z,8Z,11Z)/18:3(9Z,12Z,15Z)); TG(14:1(9Z)/20:3(5Z,8Z,11Z)/18:4(6Z,9Z,12Z,15Z)); TG(14:1(9Z)/20:3(5Z,8Z,11Z)/20:4(8Z,11Z,14Z,17Z)); TG(14:1(9Z)/20:3(5Z,8Z,11Z)/20:5(5Z,8Z,11Z,14Z,17Z)); TG(14:1(9Z)/20:3(5Z,8Z,11Z)/22:5(7Z,10Z,13Z,16Z,19Z)); TG(14:1(9Z)/20:3(5Z,8Z,11Z)/22:6(4Z,7Z,10Z,13Z,16Z,19Z)); TG(14:1(9Z)/20:3(5Z,8Z,11Z)/O-18:0); TG(14:1(9Z)/22:1(13Z)/14:1(9Z)); TG(14:1(9Z)/22:1(13Z)/16:1(9Z)); TG(14:1(9Z)/22:1(13Z)/18:1(11Z)); TG(14:1(9Z)/22:1(13Z)/18:1(9Z)); TG(14:1(9Z)/22:1(13Z)/20:1(11Z)); TG(14:1(9Z)/22:1(13Z)/20:3(5Z,8Z,11Z)); TG(14:1(9Z)/22:1(13Z)/22:1(13Z)); TG(14:1(9Z)/22:1(13Z)/24:1(15Z)); TG(14:1(9Z)/22:1(13Z)/18:2(9Z,12Z)); TG(14:1(9Z)/22:1(13Z)/18:3(6Z,9Z,12Z)); TG(14:1(9Z)/22:1(13Z)/20:2n6); TG(14:1(9Z)/22:1(13Z)/20:3n6); TG(14:1(9Z)/22:1(13Z)/20:4(5Z,8Z,11Z,14Z)); TG(14:1(9Z)/22:1(13Z)/22:2(13Z,16Z)); TG(14:1(9Z)/22:1(13Z)/22:4(7Z,10Z,13Z,16Z)); TG(14:1(9Z)/22:1(13Z)/22:5(4Z,7Z,10Z,13Z,16Z)); TG(14:1(9Z)/22:1(13Z)/18:3(9Z,12Z,15Z)); TG(14:1(9Z)/22:1(13Z)/18:4(6Z,9Z,12Z,15Z)); TG(14:1(9Z)/22:1(13Z)/20:4(8Z,11Z,14Z,17Z)); TG(14:1(9Z)/22:1(13Z)/20:5(5Z,8Z,11Z,14Z,17Z)); TG(14:1(9Z)/22:1(13Z)/22:5(7Z,10Z,13Z,16Z,19Z)); TG(14:1(9Z)/22:1(13Z)/22:6(4Z,7Z,10Z,13Z,16Z,19Z)); TG(14:1(9Z)/22:1(13Z)/O-18:0); TG(14:1(9Z)/24:1(15Z)/14:1(9Z)); TG(14:1(9Z)/24:1(15Z)/16:1(9Z)); TG(14:1(9Z)/24:1(15Z)/18:1(11Z)); TG(14:1(9Z)/24:1(15Z)/18:1(9Z)); TG(14:1(9Z)/24:1(15Z)/20:1(11Z)); TG(14:1(9Z)/24:1(15Z)/20:3(5Z,8Z,11Z)); TG(14:1(9Z)/24:1(15Z)/22:1(13Z)); TG(14:1(9Z)/24:1(15Z)/24:1(15Z)); TG(14:1(9Z)/24:1(15Z)/18:2(9Z,12Z)); TG(14:1(9Z)/24:1(15Z)/18:3(6Z,9Z,12Z)); TG(14:1(9Z)/24:1(15Z)/20:2n6); TG(14:1(9Z)/24:1(15Z)/20:3n6); TG(14:1(9Z)/24:1(15Z)/20:4(5Z,8Z,11Z,14Z)); TG(14:1(9Z)/24:1(15Z)/22:2(13Z,16Z)); TG(14:1(9Z)/24:1(15Z)/22:4(7Z,10Z,13Z,16Z)); TG(14:1(9Z)/24:1(15Z)/22:5(4Z,7Z,10Z,13Z,16Z)); TG(14:1(9Z)/24:1(15Z)/18:3(9Z,12Z,15Z)); TG(14:1(9Z)/24:1(15Z)/18:4(6Z,9Z,12Z,15Z)); TG(14:1(9Z)/24:1(15Z)/20:4(8Z,11Z,14Z,17Z)); TG(14:1(9Z)/24:1(15Z)/20:5(5Z,8Z,11Z,14Z,17Z)); TG(14:1(9Z)/24:1(15Z)/22:5(7Z,10Z,13Z,16Z,19Z)); TG(14:1(9Z)/24:1(15Z)/22:6(4Z,7Z,10Z,13Z,16Z,19Z)); TG(14:1(9Z)/24:1(15Z)/O-18:0); TG(14:1(9Z)/18:2(9Z,12Z)/14:1(9Z)); TG(14:1(9Z)/18:2(9Z,12Z)/16:1(9Z)); TG(14:1(9Z)/18:2(9Z,12Z)/18:1(11Z)); TG(14:1(9Z)/18:2(9Z,12Z)/18:1(9Z)); TG(14:1(9Z)/18:2(9Z,12Z)/20:1(11Z)); TG(14:1(9Z)/18:2(9Z,12Z)/20:3(5Z,8Z,11Z)); TG(14:1(9Z)/18:2(9Z,12Z)/22:1(13Z)); TG(14:1(9Z)/18:2(9Z,12Z)/24:1(15Z)); TG(14:1(9Z)/18:2(9Z,12Z)/18:2(9Z,12Z)); TG(14:1(9Z)/18:2(9Z,12Z)/18:3(6Z,9Z,12Z)); TG(14:1(9Z)/18:2(9Z,12Z)/20:2n6); TG(14:1(9Z)/18:2(9Z,12Z)/20:3n6); TG(14:1(9Z)/18:2(9Z,12Z)/20:4(5Z,8Z,11Z,14Z)); TG(14:1(9Z)/18:2(9Z,12Z)/22:2(13Z,16Z)); TG(14:1(9Z)/18:2(9Z,12Z)/22:4(7Z,10Z,13Z,16Z)); TG(14:1(9Z)/18:2(9Z,12Z)/22:5(4Z,7Z,10Z,13Z,16Z)); TG(14:1(9Z)/18:2(9Z,12Z)/18:3(9Z,12Z,15Z)); TG(14:1(9Z)/18:2(9Z,12Z)/18:4(6Z,9Z,12Z,15Z)); TG(14:1(9Z)/18:2(9Z,12Z)/20:4(8Z,11Z,14Z,17Z)); TG(14:1(9Z)/18:2(9Z,12Z)/20:5(5Z,8Z,11Z,14Z,17Z)); TG(14:1(9Z)/18:2(9Z,12Z)/22:5(7Z,10Z,13Z,16Z,19Z)); TG(14:1(9Z)/18:2(9Z,12Z)/22:6(4Z,7Z,10Z,13Z,16Z,19Z)); TG(14:1(9Z)/18:2(9Z,12Z)/O-18:0); TG(14:1(9Z)/18:3(6Z,9Z,12Z)/14:1(9Z)); TG(14:1(9Z)/18:3(6Z,9Z,12Z)/16:1(9Z)); TG(14:1(9Z)/18:3(6Z,9Z,12Z)/18:1(11Z)); TG(14:1(9Z)/18:3(6Z,9Z,12Z)/18:1(9Z)); TG(14:1(9Z)/18:3(6Z,9Z,12Z)/20:1(11Z)); TG(14:1(9Z)/18:3(6Z,9Z,12Z)/20:3(5Z,8Z,11Z)); TG(14:1(9Z)/18:3(6Z,9Z,12Z)/22:1(13Z)); TG(14:1(9Z)/18:3(6Z,9Z,12Z)/24:1(15Z)); TG(14:1(9Z)/18:3(6Z,9Z,12Z)/18:2(9Z,12Z)); TG(14:1(9Z)/18:3(6Z,9Z,12Z)/18:3(6Z,9Z,12Z)); TG(14:1(9Z)/18:3(6Z,9Z,12Z)/20:2n6); TG(14:1(9Z)/18:3(6Z,9Z,12Z)/20:3n6); TG(14:1(9Z)/18:3(6Z,9Z,12Z)/20:4(5Z,8Z,11Z,14Z)); TG(14:1(9Z)/18:3(6Z,9Z,12Z)/22:2(13Z,16Z)); TG(14:1(9Z)/18:3(6Z,9Z,12Z)/22:4(7Z,10Z,13Z,16Z)); TG(14:1(9Z)/18:3(6Z,9Z,12Z)/22:5(4Z,7Z,10Z,13Z,16Z)); TG(14:1(9Z)/18:3(6Z,9Z,12Z)/18:3(9Z,12Z,15Z)); TG(14:1(9Z)/18:3(6Z,9Z,12Z)/18:4(6Z,9Z,12Z,15Z)); TG(14:1(9Z)/18:3(6Z,9Z,12Z)/20:4(8Z,11Z,14Z,17Z)); TG(14:1(9Z)/18:3(6Z,9Z,12Z)/20:5(5Z,8Z,11Z,14Z,17Z)); TG(14:1(9Z)/18:3(6Z,9Z,12Z)/22:5(7Z,10Z,13Z,16Z,19Z)); TG(14:1(9Z)/18:3(6Z,9Z,12Z)/22:6(4Z,7Z,10Z,13Z,16Z,19Z)); TG(14:1(9Z)/18:3(6Z,9Z,12Z)/O-18:0); TG(14:1(9Z)/20:2n6/14:1(9Z)); TG(14:1(9Z)/20:2n6/16:1(9Z)); TG(14:1(9Z)/20:2n6/18:1(11Z)); TG(14:1(9Z)/20:2n6/18:1(9Z)); TG(14:1(9Z)/20:2n6/20:1(11Z)); TG(14:1(9Z)/20:2n6/20:3(5Z,8Z,11Z)); TG(14:1(9Z)/20:2n6/22:1(13Z)); TG(14:1(9Z)/20:2n6/24:1(15Z)); TG(14:1(9Z)/20:2n6/18:2(9Z,12Z)); TG(14:1(9Z)/20:2n6/18:3(6Z,9Z,12Z)); TG(14:1(9Z)/20:2n6/20:2n6); TG(14:1(9Z)/20:2n6/20:3n6); TG(14:1(9Z)/20:2n6/20:4(5Z,8Z,11Z,14Z)); TG(14:1(9Z)/20:2n6/22:2(13Z,16Z)); TG(14:1(9Z)/20:2n6/22:4(7Z,10Z,13Z,16Z)); TG(14:1(9Z)/20:2n6/22:5(4Z,7Z,10Z,13Z,16Z)); TG(14:1(9Z)/20:2n6/18:3(9Z,12Z,15Z)); TG(14:1(9Z)/20:2n6/18:4(6Z,9Z,12Z,15Z)); TG(14:1(9Z)/20:2n6/20:4(8Z,11Z,14Z,17Z)); TG(14:1(9Z)/20:2n6/20:5(5Z,8Z,11Z,14Z,17Z)); TG(14:1(9Z)/20:2n6/22:5(7Z,10Z,13Z,16Z,19Z)); TG(14:1(9Z)/20:2n6/22:6(4Z,7Z,10Z,13Z,16Z,19Z)); TG(14:1(9Z)/20:2n6/O-18:0); TG(14:1(9Z)/20:3n6/14:1(9Z)); TG(14:1(9Z)/20:3n6/16:1(9Z)); TG(14:1(9Z)/20:3n6/18:1(11Z)); TG(14:1(9Z)/20:3n6/18:1(9Z)); TG(14:1(9Z)/20:3n6/20:1(11Z)); TG(14:1(9Z)/20:3n6/20:3(5Z,8Z,11Z)); TG(14:1(9Z)/20:3n6/22:1(13Z)); TG(14:1(9Z)/20:3n6/24:1(15Z)); TG(14:1(9Z)/20:3n6/18:2(9Z,12Z)); TG(14:1(9Z)/20:3n6/18:3(6Z,9Z,12Z)); TG(14:1(9Z)/20:3n6/20:2n6); TG(14:1(9Z)/20:3n6/20:3n6); TG(14:1(9Z)/20:3n6/20:4(5Z,8Z,11Z,14Z)); TG(14:1(9Z)/20:3n6/22:2(13Z,16Z)); TG(14:1(9Z)/20:3n6/22:4(7Z,10Z,13Z,16Z)); TG(14:1(9Z)/20:3n6/22:5(4Z,7Z,10Z,13Z,16Z)); TG(14:1(9Z)/20:3n6/18:3(9Z,12Z,15Z)); TG(14:1(9Z)/20:3n6/18:4(6Z,9Z,12Z,15Z)); TG(14:1(9Z)/20:3n6/20:4(8Z,11Z,14Z,17Z)); TG(14:1(9Z)/20:3n6/20:5(5Z,8Z,11Z,14Z,17Z)); TG(14:1(9Z)/20:3n6/22:5(7Z,10Z,13Z,16Z,19Z)); TG(14:1(9Z)/20:3n6/22:6(4Z,7Z,10Z,13Z,16Z,19Z)); TG(14:1(9Z)/20:3n6/O-18:0); TG(14:1(9Z)/20:4(5Z,8Z,11Z,14Z)/14:1(9Z)); TG(14:1(9Z)/20:4(5Z,8Z,11Z,14Z)/16:1(9Z)); TG(14:1(9Z)/20:4(5Z,8Z,11Z,14Z)/18:1(11Z)); TG(14:1(9Z)/20:4(5Z,8Z,11Z,14Z)/18:1(9Z)); TG(14:1(9Z)/20:4(5Z,8Z,11Z,14Z)/20:1(11Z)); TG(14:1(9Z)/20:4(5Z,8Z,11Z,14Z)/20:3(5Z,8Z,11Z)); TG(14:1(9Z)/20:4(5Z,8Z,11Z,14Z)/22:1(13Z)); TG(14:1(9Z)/20:4(5Z,8Z,11Z,14Z)/24:1(15Z)); TG(14:1(9Z)/20:4(5Z,8Z,11Z,14Z)/18:2(9Z,12Z)); TG(14:1(9Z)/20:4(5Z,8Z,11Z,14Z)/18:3(6Z,9Z,12Z)); TG(14:1(9Z)/20:4(5Z,8Z,11Z,14Z)/20:2n6); TG(14:1(9Z)/20:4(5Z,8Z,11Z,14Z)/20:3n6); TG(14:1(9Z)/20:4(5Z,8Z,11Z,14Z)/20:4(5Z,8Z,11Z,14Z)); TG(14:1(9Z)/20:4(5Z,8Z,11Z,14Z)/22:2(13Z,16Z)); TG(14:1(9Z)/20:4(5Z,8Z,11Z,14Z)/22:4(7Z,10Z,13Z,16Z)); TG(14:1(9Z)/20:4(5Z,8Z,11Z,14Z)/22:5(4Z,7Z,10Z,13Z,16Z)); TG(14:1(9Z)/20:4(5Z,8Z,11Z,14Z)/18:3(9Z,12Z,15Z)); TG(14:1(9Z)/20:4(5Z,8Z,11Z,14Z)/18:4(6Z,9Z,12Z,15Z)); TG(14:1(9Z)/20:4(5Z,8Z,11Z,14Z)/20:4(8Z,11Z,14Z,17Z)); TG(14:1(9Z)/20:4(5Z,8Z,11Z,14Z)/20:5(5Z,8Z,11Z,14Z,17Z)); TG(14:1(9Z)/20:4(5Z,8Z,11Z,14Z)/22:5(7Z,10Z,13Z,16Z,19Z)); TG(14:1(9Z)/20:4(5Z,8Z,11Z,14Z)/22:6(4Z,7Z,10Z,13Z,16Z,19Z)); TG(14:1(9Z)/20:4(5Z,8Z,11Z,14Z)/O-18:0); TG(14:1(9Z)/22:2(13Z,16Z)/14:1(9Z)); TG(14:1(9Z)/22:2(13Z,16Z)/16:1(9Z)); TG(14:1(9Z)/22:2(13Z,16Z)/18:1(11Z)); TG(14:1(9Z)/22:2(13Z,16Z)/18:1(9Z)); TG(14:1(9Z)/22:2(13Z,16Z)/20:1(11Z)); TG(14:1(9Z)/22:2(13Z,16Z)/20:3(5Z,8Z,11Z)); TG(14:1(9Z)/22:2(13Z,16Z)/22:1(13Z)); TG(14:1(9Z)/22:2(13Z,16Z)/24:1(15Z)); TG(14:1(9Z)/22:2(13Z,16Z)/18:2(9Z,12Z)); TG(14:1(9Z)/22:2(13Z,16Z)/18:3(6Z,9Z,12Z)); TG(14:1(9Z)/22:2(13Z,16Z)/20:2n6); TG(14:1(9Z)/22:2(13Z,16Z)/20:3n6); TG(14:1(9Z)/22:2(13Z,16Z)/20:4(5Z,8Z,11Z,14Z)); TG(14:1(9Z)/22:2(13Z,16Z)/22:2(13Z,16Z)); TG(14:1(9Z)/22:2(13Z,16Z)/22:4(7Z,10Z,13Z,16Z)); TG(14:1(9Z)/22:2(13Z,16Z)/22:5(4Z,7Z,10Z,13Z,16Z)); TG(14:1(9Z)/22:2(13Z,16Z)/18:3(9Z,12Z,15Z)); TG(14:1(9Z)/22:2(13Z,16Z)/18:4(6Z,9Z,12Z,15Z)); TG(14:1(9Z)/22:2(13Z,16Z)/20:4(8Z,11Z,14Z,17Z)); TG(14:1(9Z)/22:2(13Z,16Z)/20:5(5Z,8Z,11Z,14Z,17Z)); TG(14:1(9Z)/22:2(13Z,16Z)/22:5(7Z,10Z,13Z,16Z,19Z)); TG(14:1(9Z)/22:2(13Z,16Z)/22:6(4Z,7Z,10Z,13Z,16Z,19Z)); TG(14:1(9Z)/22:2(13Z,16Z)/O-18:0); TG(14:1(9Z)/22:4(7Z,10Z,13Z,16Z)/14:1(9Z)); TG(14:1(9Z)/22:4(7Z,10Z,13Z,16Z)/16:1(9Z)); TG(14:1(9Z)/22:4(7Z,10Z,13Z,16Z)/18:1(11Z)); TG(14:1(9Z)/22:4(7Z,10Z,13Z,16Z)/18:1(9Z)); TG(14:1(9Z)/22:4(7Z,10Z,13Z,16Z)/20:1(11Z)); TG(14:1(9Z)/22:4(7Z,10Z,13Z,16Z)/20:3(5Z,8Z,11Z)); TG(14:1(9Z)/22:4(7Z,10Z,13Z,16Z)/22:1(13Z)); TG(14:1(9Z)/22:4(7Z,10Z,13Z,16Z)/24:1(15Z)); TG(14:1(9Z)/22:4(7Z,10Z,13Z,16Z)/18:2(9Z,12Z)); TG(14:1(9Z)/22:4(7Z,10Z,13Z,16Z)/18:3(6Z,9Z,12Z)); TG(14:1(9Z)/22:4(7Z,10Z,13Z,16Z)/20:2n6); TG(14:1(9Z)/22:4(7Z,10Z,13Z,16Z)/20:3n6); TG(14:1(9Z)/22:4(7Z,10Z,13Z,16Z)/20:4(5Z,8Z,11Z,14Z)); TG(14:1(9Z)/22:4(7Z,10Z,13Z,16Z)/22:2(13Z,16Z)); TG(14:1(9Z)/22:4(7Z,10Z,13Z,16Z)/22:4(7Z,10Z,13Z,16Z)); TG(14:1(9Z)/22:4(7Z,10Z,13Z,16Z)/22:5(4Z,7Z,10Z,13Z,16Z)); TG(14:1(9Z)/22:4(7Z,10Z,13Z,16Z)/18:3(9Z,12Z,15Z)); TG(14:1(9Z)/22:4(7Z,10Z,13Z,16Z)/18:4(6Z,9Z,12Z,15Z)); TG(14:1(9Z)/22:4(7Z,10Z,13Z,16Z)/20:4(8Z,11Z,14Z,17Z)); TG(14:1(9Z)/22:4(7Z,10Z,13Z,16Z)/20:5(5Z,8Z,11Z,14Z,17Z)); TG(14:1(9Z)/22:4(7Z,10Z,13Z,16Z)/22:5(7Z,10Z,13Z,16Z,19Z)); TG(14:1(9Z)/22:4(7Z,10Z,13Z,16Z)/22:6(4Z,7Z,10Z,13Z,16Z,19Z)); TG(14:1(9Z)/22:4(7Z,10Z,13Z,16Z)/O-18:0); TG(14:1(9Z)/22:5(4Z,7Z,10Z,13Z,16Z)/14:1(9Z)); TG(14:1(9Z)/22:5(4Z,7Z,10Z,13Z,16Z)/16:1(9Z)); TG(14:1(9Z)/22:5(4Z,7Z,10Z,13Z,16Z)/18:1(11Z)); TG(14:1(9Z)/22:5(4Z,7Z,10Z,13Z,16Z)/18:1(9Z)); TG(14:1(9Z)/22:5(4Z,7Z,10Z,13Z,16Z)/20:1(11Z)); TG(14:1(9Z)/22:5(4Z,7Z,10Z,13Z,16Z)/20:3(5Z,8Z,11Z)); TG(14:1(9Z)/22:5(4Z,7Z,10Z,13Z,16Z)/22:1(13Z)); TG(14:1(9Z)/22:5(4Z,7Z,10Z,13Z,16Z)/24:1(15Z)); TG(14:1(9Z)/22:5(4Z,7Z,10Z,13Z,16Z)/18:2(9Z,12Z)); TG(14:1(9Z)/22:5(4Z,7Z,10Z,13Z,16Z)/18:3(6Z,9Z,12Z)); TG(14:1(9Z)/22:5(4Z,7Z,10Z,13Z,16Z)/20:2n6); TG(14:1(9Z)/22:5(4Z,7Z,10Z,13Z,16Z)/20:3n6); TG(14:1(9Z)/22:5(4Z,7Z,10Z,13Z,16Z)/20:4(5Z,8Z,11Z,14Z)); TG(14:1(9Z)/22:5(4Z,7Z,10Z,13Z,16Z)/22:2(13Z,16Z)); TG(14:1(9Z)/22:5(4Z,7Z,10Z,13Z,16Z)/22:4(7Z,10Z,13Z,16Z)); TG(14:1(9Z)/22:5(4Z,7Z,10Z,13Z,16Z)/22:5(4Z,7Z,10Z,13Z,16Z)); TG(14:1(9Z)/22:5(4Z,7Z,10Z,13Z,16Z)/18:3(9Z,12Z,15Z)); TG(14:1(9Z)/22:5(4Z,7Z,10Z,13Z,16Z)/18:4(6Z,9Z,12Z,15Z)); TG(14:1(9Z)/22:5(4Z,7Z,10Z,13Z,16Z)/20:4(8Z,11Z,14Z,17Z)); TG(14:1(9Z)/22:5(4Z,7Z,10Z,13Z,16Z)/20:5(5Z,8Z,11Z,14Z,17Z)); TG(14:1(9Z)/22:5(4Z,7Z,10Z,13Z,16Z)/22:5(7Z,10Z,13Z,16Z,19Z)); TG(14:1(9Z)/22:5(4Z,7Z,10Z,13Z,16Z)/22:6(4Z,7Z,10Z,13Z,16Z,19Z)); TG(14:1(9Z)/22:5(4Z,7Z,10Z,13Z,16Z)/O-18:0); TG(14:1(9Z)/18:3(9Z,12Z,15Z)/14:1(9Z)); TG(14:1(9Z)/18:3(9Z,12Z,15Z)/16:1(9Z)); TG(14:1(9Z)/18:3(9Z,12Z,15Z)/18:1(11Z)); TG(14:1(9Z)/18:3(9Z,12Z,15Z)/18:1(9Z)); TG(14:1(9Z)/18:3(9Z,12Z,15Z)/20:1(11Z)); TG(14:1(9Z)/18:3(9Z,12Z,15Z)/20:3(5Z,8Z,11Z)); TG(14:1(9Z)/18:3(9Z,12Z,15Z)/22:1(13Z)); TG(14:1(9Z)/18:3(9Z,12Z,15Z)/24:1(15Z)); TG(14:1(9Z)/18:3(9Z,12Z,15Z)/18:2(9Z,12Z)); TG(14:1(9Z)/18:3(9Z,12Z,15Z)/18:3(6Z,9Z,12Z)); TG(14:1(9Z)/18:3(9Z,12Z,15Z)/20:2n6); TG(14:1(9Z)/18:3(9Z,12Z,15Z)/20:3n6); TG(14:1(9Z)/18:3(9Z,12Z,15Z)/20:4(5Z,8Z,11Z,14Z)); TG(14:1(9Z)/18:3(9Z,12Z,15Z)/22:2(13Z,16Z)); TG(14:1(9Z)/18:3(9Z,12Z,15Z)/22:4(7Z,10Z,13Z,16Z)); TG(14:1(9Z)/18:3(9Z,12Z,15Z)/22:5(4Z,7Z,10Z,13Z,16Z)); TG(14:1(9Z)/18:3(9Z,12Z,15Z)/18:3(9Z,12Z,15Z)); TG(14:1(9Z)/18:3(9Z,12Z,15Z)/18:4(6Z,9Z,12Z,15Z)); TG(14:1(9Z)/18:3(9Z,12Z,15Z)/20:4(8Z,11Z,14Z,17Z)); TG(14:1(9Z)/18:3(9Z,12Z,15Z)/20:5(5Z,8Z,11Z,14Z,17Z)); TG(14:1(9Z)/18:3(9Z,12Z,15Z)/22:5(7Z,10Z,13Z,16Z,19Z)); TG(14:1(9Z)/18:3(9Z,12Z,15Z)/22:6(4Z,7Z,10Z,13Z,16Z,19Z)); TG(14:1(9Z)/18:3(9Z,12Z,15Z)/O-18:0); TG(14:1(9Z)/18:4(6Z,9Z,12Z,15Z)/14:1(9Z)); TG(14:1(9Z)/18:4(6Z,9Z,12Z,15Z)/16:1(9Z)); TG(14:1(9Z)/18:4(6Z,9Z,12Z,15Z)/18:1(11Z)); TG(14:1(9Z)/18:4(6Z,9Z,12Z,15Z)/18:1(9Z)); TG(14:1(9Z)/18:4(6Z,9Z,12Z,15Z)/20:1(11Z)); TG(14:1(9Z)/18:4(6Z,9Z,12Z,15Z)/20:3(5Z,8Z,11Z)); TG(14:1(9Z)/18:4(6Z,9Z,12Z,15Z)/22:1(13Z)); TG(14:1(9Z)/18:4(6Z,9Z,12Z,15Z)/24:1(15Z)); TG(14:1(9Z)/18:4(6Z,9Z,12Z,15Z)/18:2(9Z,12Z)); TG(14:1(9Z)/18:4(6Z,9Z,12Z,15Z)/18:3(6Z,9Z,12Z)); TG(14:1(9Z)/18:4(6Z,9Z,12Z,15Z)/20:2n6); TG(14:1(9Z)/18:4(6Z,9Z,12Z,15Z)/20:3n6); TG(14:1(9Z)/18:4(6Z,9Z,12Z,15Z)/20:4(5Z,8Z,11Z,14Z)); TG(14:1(9Z)/18:4(6Z,9Z,12Z,15Z)/22:2(13Z,16Z)); TG(14:1(9Z)/18:4(6Z,9Z,12Z,15Z)/22:4(7Z,10Z,13Z,16Z)); TG(14:1(9Z)/18:4(6Z,9Z,12Z,15Z)/22:5(4Z,7Z,10Z,13Z,16Z)); TG(14:1(9Z)/18:4(6Z,9Z,12Z,15Z)/18:3(9Z,12Z,15Z)); TG(14:1(9Z)/18:4(6Z,9Z,12Z,15Z)/18:4(6Z,9Z,12Z,15Z)); TG(14:1(9Z)/18:4(6Z,9Z,12Z,15Z)/20:4(8Z,11Z,14Z,17Z)); TG(14:1(9Z)/18:4(6Z,9Z,12Z,15Z)/20:5(5Z,8Z,11Z,14Z,17Z)); TG(14:1(9Z)/18:4(6Z,9Z,12Z,15Z)/22:5(7Z,10Z,13Z,16Z,19Z)); TG(14:1(9Z)/18:4(6Z,9Z,12Z,15Z)/22:6(4Z,7Z,10Z,13Z,16Z,19Z)); TG(14:1(9Z)/18:4(6Z,9Z,12Z,15Z)/O-18:0); TG(14:1(9Z)/20:4(8Z,11Z,14Z,17Z)/14:1(9Z)); TG(14:1(9Z)/20:4(8Z,11Z,14Z,17Z)/16:1(9Z)); TG(14:1(9Z)/20:4(8Z,11Z,14Z,17Z)/18:1(11Z)); TG(14:1(9Z)/20:4(8Z,11Z,14Z,17Z)/18:1(9Z)); TG(14:1(9Z)/20:4(8Z,11Z,14Z,17Z)/20:1(11Z)); TG(14:1(9Z)/20:4(8Z,11Z,14Z,17Z)/20:3(5Z,8Z,11Z)); TG(14:1(9Z)/20:4(8Z,11Z,14Z,17Z)/22:1(13Z)); TG(14:1(9Z)/20:4(8Z,11Z,14Z,17Z)/24:1(15Z)); TG(14:1(9Z)/20:4(8Z,11Z,14Z,17Z)/18:2(9Z,12Z)); TG(14:1(9Z)/20:4(8Z,11Z,14Z,17Z)/18:3(6Z,9Z,12Z)); TG(14:1(9Z)/20:4(8Z,11Z,14Z,17Z)/20:2n6); TG(14:1(9Z)/20:4(8Z,11Z,14Z,17Z)/20:3n6); TG(14:1(9Z)/20:4(8Z,11Z,14Z,17Z)/20:4(5Z,8Z,11Z,14Z)); TG(14:1(9Z)/20:4(8Z,11Z,14Z,17Z)/22:2(13Z,16Z)); TG(14:1(9Z)/20:4(8Z,11Z,14Z,17Z)/22:4(7Z,10Z,13Z,16Z)); TG(14:1(9Z)/20:4(8Z,11Z,14Z,17Z)/22:5(4Z,7Z,10Z,13Z,16Z)); TG(14:1(9Z)/20:4(8Z,11Z,14Z,17Z)/18:3(9Z,12Z,15Z)); TG(14:1(9Z)/20:4(8Z,11Z,14Z,17Z)/18:4(6Z,9Z,12Z,15Z)); TG(14:1(9Z)/20:4(8Z,11Z,14Z,17Z)/20:4(8Z,11Z,14Z,17Z)); TG(14:1(9Z)/20:4(8Z,11Z,14Z,17Z)/20:5(5Z,8Z,11Z,14Z,17Z)); TG(14:1(9Z)/20:4(8Z,11Z,14Z,17Z)/22:5(7Z,10Z,13Z,16Z,19Z)); TG(14:1(9Z)/20:4(8Z,11Z,14Z,17Z)/22:6(4Z,7Z,10Z,13Z,16Z,19Z)); TG(14:1(9Z)/20:4(8Z,11Z,14Z,17Z)/O-18:0); TG(14:1(9Z)/20:5(5Z,8Z,11Z,14Z,17Z)/14:1(9Z)); TG(14:1(9Z)/20:5(5Z,8Z,11Z,14Z,17Z)/16:1(9Z)); TG(14:1(9Z)/20:5(5Z,8Z,11Z,14Z,17Z)/18:1(11Z)); TG(14:1(9Z)/20:5(5Z,8Z,11Z,14Z,17Z)/18:1(9Z)); TG(14:1(9Z)/20:5(5Z,8Z,11Z,14Z,17Z)/20:1(11Z)); TG(14:1(9Z)/20:5(5Z,8Z,11Z,14Z,17Z)/20:3(5Z,8Z,11Z)); TG(14:1(9Z)/20:5(5Z,8Z,11Z,14Z,17Z)/22:1(13Z)); TG(14:1(9Z)/20:5(5Z,8Z,11Z,14Z,17Z)/24:1(15Z)); TG(14:1(9Z)/20:5(5Z,8Z,11Z,14Z,17Z)/18:2(9Z,12Z)); TG(14:1(9Z)/20:5(5Z,8Z,11Z,14Z,17Z)/18:3(6Z,9Z,12Z)); TG(14:1(9Z)/20:5(5Z,8Z,11Z,14Z,17Z)/20:2n6); TG(14:1(9Z)/20:5(5Z,8Z,11Z,14Z,17Z)/20:3n6); TG(14:1(9Z)/20:5(5Z,8Z,11Z,14Z,17Z)/20:4(5Z,8Z,11Z,14Z)); TG(14:1(9Z)/20:5(5Z,8Z,11Z,14Z,17Z)/22:2(13Z,16Z)); TG(14:1(9Z)/20:5(5Z,8Z,11Z,14Z,17Z)/22:4(7Z,10Z,13Z,16Z)); TG(14:1(9Z)/20:5(5Z,8Z,11Z,14Z,17Z)/22:5(4Z,7Z,10Z,13Z,16Z)); TG(14:1(9Z)/20:5(5Z,8Z,11Z,14Z,17Z)/18:3(9Z,12Z,15Z)); TG(14:1(9Z)/20:5(5Z,8Z,11Z,14Z,17Z)/18:4(6Z,9Z,12Z,15Z)); TG(14:1(9Z)/20:5(5Z,8Z,11Z,14Z,17Z)/20:4(8Z,11Z,14Z,17Z)); TG(14:1(9Z)/20:5(5Z,8Z,11Z,14Z,17Z)/20:5(5Z,8Z,11Z,14Z,17Z)); TG(14:1(9Z)/20:5(5Z,8Z,11Z,14Z,17Z)/22:5(7Z,10Z,13Z,16Z,19Z)); TG(14:1(9Z)/20:5(5Z,8Z,11Z,14Z,17Z)/22:6(4Z,7Z,10Z,13Z,16Z,19Z)); TG(14:1(9Z)/20:5(5Z,8Z,11Z,14Z,17Z)/O-18:0); TG(14:1(9Z)/22:5(7Z,10Z,13Z,16Z,19Z)/14:1(9Z)); TG(14:1(9Z)/22:5(7Z,10Z,13Z,16Z,19Z)/16:1(9Z)); TG(14:1(9Z)/22:5(7Z,10Z,13Z,16Z,19Z)/18:1(11Z)); TG(14:1(9Z)/22:5(7Z,10Z,13Z,16Z,19Z)/18:1(9Z)); TG(14:1(9Z)/22:5(7Z,10Z,13Z,16Z,19Z)/20:1(11Z)); TG(14:1(9Z)/22:5(7Z,10Z,13Z,16Z,19Z)/20:3(5Z,8Z,11Z)); TG(14:1(9Z)/22:5(7Z,10Z,13Z,16Z,19Z)/22:1(13Z)); TG(14:1(9Z)/22:5(7Z,10Z,13Z,16Z,19Z)/24:1(15Z)); TG(14:1(9Z)/22:5(7Z,10Z,13Z,16Z,19Z)/18:2(9Z,12Z)); TG(14:1(9Z)/22:5(7Z,10Z,13Z,16Z,19Z)/18:3(6Z,9Z,12Z)); TG(14:1(9Z)/22:5(7Z,10Z,13Z,16Z,19Z)/20:2n6); TG(14:1(9Z)/22:5(7Z,10Z,13Z,16Z,19Z)/20:3n6); TG(14:1(9Z)/22:5(7Z,10Z,13Z,16Z,19Z)/20:4(5Z,8Z,11Z,14Z)); TG(14:1(9Z)/22:5(7Z,10Z,13Z,16Z,19Z)/22:2(13Z,16Z)); TG(14:1(9Z)/22:5(7Z,10Z,13Z,16Z,19Z)/22:4(7Z,10Z,13Z,16Z)); TG(14:1(9Z)/22:5(7Z,10Z,13Z,16Z,19Z)/22:5(4Z,7Z,10Z,13Z,16Z)); TG(14:1(9Z)/22:5(7Z,10Z,13Z,16Z,19Z)/18:3(9Z,12Z,15Z)); TG(14:1(9Z)/22:5(7Z,10Z,13Z,16Z,19Z)/18:4(6Z,9Z,12Z,15Z)); TG(14:1(9Z)/22:5(7Z,10Z,13Z,16Z,19Z)/20:4(8Z,11Z,14Z,17Z)); TG(14:1(9Z)/22:5(7Z,10Z,13Z,16Z,19Z)/20:5(5Z,8Z,11Z,14Z,17Z)); TG(14:1(9Z)/22:5(7Z,10Z,13Z,16Z,19Z)/22:5(7Z,10Z,13Z,16Z,19Z)); TG(14:1(9Z)/22:5(7Z,10Z,13Z,16Z,19Z)/22:6(4Z,7Z,10Z,13Z,16Z,19Z)); TG(14:1(9Z)/22:5(7Z,10Z,13Z,16Z,19Z)/O-18:0); TG(14:1(9Z)/22:6(4Z,7Z,10Z,13Z,16Z,19Z)/14:1(9Z)); TG(14:1(9Z)/22:6(4Z,7Z,10Z,13Z,16Z,19Z)/16:1(9Z)); TG(14:1(9Z)/22:6(4Z,7Z,10Z,13Z,16Z,19Z)/18:1(11Z)); TG(14:1(9Z)/22:6(4Z,7Z,10Z,13Z,16Z,19Z)/18:1(9Z)); TG(14:1(9Z)/22:6(4Z,7Z,10Z,13Z,16Z,19Z)/20:1(11Z)); TG(14:1(9Z)/22:6(4Z,7Z,10Z,13Z,16Z,19Z)/20:3(5Z,8Z,11Z)); TG(14:1(9Z)/22:6(4Z,7Z,10Z,13Z,16Z,19Z)/22:1(13Z)); TG(14:1(9Z)/22:6(4Z,7Z,10Z,13Z,16Z,19Z)/24:1(15Z)); TG(14:1(9Z)/22:6(4Z,7Z,10Z,13Z,16Z,19Z)/18:2(9Z,12Z)); TG(14:1(9Z)/22:6(4Z,7Z,10Z,13Z,16Z,19Z)/18:3(6Z,9Z,12Z)); TG(14:1(9Z)/22:6(4Z,7Z,10Z,13Z,16Z,19Z)/20:2n6); TG(14:1(9Z)/22:6(4Z,7Z,10Z,13Z,16Z,19Z)/20:3n6); TG(14:1(9Z)/22:6(4Z,7Z,10Z,13Z,16Z,19Z)/20:4(5Z,8Z,11Z,14Z)); TG(14:1(9Z)/22:6(4Z,7Z,10Z,13Z,16Z,19Z)/22:2(13Z,16Z)); TG(14:1(9Z)/22:6(4Z,7Z,10Z,13Z,16Z,19Z)/22:4(7Z,10Z,13Z,16Z)); TG(14:1(9Z)/22:6(4Z,7Z,10Z,13Z,16Z,19Z)/22:5(4Z,7Z,10Z,13Z,16Z)); TG(14:1(9Z)/22:6(4Z,7Z,10Z,13Z,16Z,19Z)/18:3(9Z,12Z,15Z)); TG(14:1(9Z)/22:6(4Z,7Z,10Z,13Z,16Z,19Z)/18:4(6Z,9Z,12Z,15Z)); TG(14:1(9Z)/22:6(4Z,7Z,10Z,13Z,16Z,19Z)/20:4(8Z,11Z,14Z,17Z)); TG(14:1(9Z)/22:6(4Z,7Z,10Z,13Z,16Z,19Z)/20:5(5Z,8Z,11Z,14Z,17Z)); TG(14:1(9Z)/22:6(4Z,7Z,10Z,13Z,16Z,19Z)/22:5(7Z,10Z,13Z,16Z,19Z)); TG(14:1(9Z)/22:6(4Z,7Z,10Z,13Z,16Z,19Z)/22:6(4Z,7Z,10Z,13Z,16Z,19Z)); TG(14:1(9Z)/22:6(4Z,7Z,10Z,13Z,16Z,19Z)/O-18:0); TG(14:1(9Z)/O-18:0/14:1(9Z)); TG(14:1(9Z)/O-18:0/16:1(9Z)); TG(14:1(9Z)/O-18:0/18:1(11Z)); TG(14:1(9Z)/O-18:0/18:1(9Z)); TG(14:1(9Z)/O-18:0/20:1(11Z)); TG(14:1(9Z)/O-18:0/20:3(5Z,8Z,11Z)); TG(14:1(9Z)/O-18:0/22:1(13Z)); TG(14:1(9Z)/O-18:0/24:1(15Z)); TG(14:1(9Z)/O-18:0/18:2(9Z,12Z)); TG(14:1(9Z)/O-18:0/18:3(6Z,9Z,12Z)); TG(14:1(9Z)/O-18:0/20:2n6); TG(14:1(9Z)/O-18:0/20:3n6); TG(14:1(9Z)/O-18:0/20:4(5Z,8Z,11Z,14Z)); TG(14:1(9Z)/O-18:0/22:2(13Z,16Z)); TG(14:1(9Z)/O-18:0/22:4(7Z,10Z,13Z,16Z)); TG(14:1(9Z)/O-18:0/22:5(4Z,7Z,10Z,13Z,16Z)); TG(14:1(9Z)/O-18:0/18:3(9Z,12Z,15Z)); TG(14:1(9Z)/O-18:0/18:4(6Z,9Z,12Z,15Z)); TG(14:1(9Z)/O-18:0/20:4(8Z,11Z,14Z,17Z)); TG(14:1(9Z)/O-18:0/20:5(5Z,8Z,11Z,14Z,17Z)); TG(14:1(9Z)/O-18:0/22:5(7Z,10Z,13Z,16Z,19Z)); TG(14:1(9Z)/O-18:0/22:6(4Z,7Z,10Z,13Z,16Z,19Z)); TG(16:1(9Z)/14:0/20:1(11Z)); TG(16:1(9Z)/14:0/20:3(5Z,8Z,11Z)); TG(16:1(9Z)/14:0/22:1(13Z)); TG(16:1(9Z)/14:0/24:1(15Z)); TG(16:1(9Z)/14:0/18:3(6Z,9Z,12Z)); TG(16:1(9Z)/14:0/20:2n6); TG(16:1(9Z)/14:0/20:3n6); TG(16:1(9Z)/14:0/20:4(5Z,8Z,11Z,14Z)); TG(16:1(9Z)/14:0/22:2(13Z,16Z)); TG(16:1(9Z)/14:0/22:4(7Z,10Z,13Z,16Z)); TG(16:1(9Z)/14:0/22:5(4Z,7Z,10Z,13Z,16Z)); TG(16:1(9Z)/14:0/18:3(9Z,12Z,15Z)); TG(16:1(9Z)/14:0/18:4(6Z,9Z,12Z,15Z)); TG(16:1(9Z)/14:0/20:4(8Z,11Z,14Z,17Z)); TG(16:1(9Z)/14:0/20:5(5Z,8Z,11Z,14Z,17Z)); TG(16:1(9Z)/14:0/22:5(7Z,10Z,13Z,16Z,19Z)); TG(16:1(9Z)/14:0/22:6(4Z,7Z,10Z,13Z,16Z,19Z)); TG(16:1(9Z)/14:0/O-18:0); TG(16:1(9Z)/15:0/16:1(9Z)); TG(16:1(9Z)/15:0/18:1(11Z)); TG(16:1(9Z)/15:0/18:1(9Z)); TG(16:1(9Z)/15:0/20:1(11Z)); TG(16:1(9Z)/15:0/20:3(5Z,8Z,11Z)); TG(16:1(9Z)/15:0/22:1(13Z)); TG(16:1(9Z)/15:0/24:1(15Z)); TG(16:1(9Z)/15:0/18:2(9Z,12Z)); TG(16:1(9Z)/15:0/18:3(6Z,9Z,12Z)); TG(16:1(9Z)/15:0/20:2n6); TG(16:1(9Z)/15:0/20:3n6); TG(16:1(9Z)/15:0/20:4(5Z,8Z,11Z,14Z)); TG(16:1(9Z)/15:0/22:2(13Z,16Z)); TG(16:1(9Z)/15:0/22:4(7Z,10Z,13Z,16Z)); TG(16:1(9Z)/15:0/22:5(4Z,7Z,10Z,13Z,16Z)); TG(16:1(9Z)/15:0/18:3(9Z,12Z,15Z)); TG(16:1(9Z)/15:0/18:4(6Z,9Z,12Z,15Z)); TG(16:1(9Z)/15:0/20:4(8Z,11Z,14Z,17Z)); TG(16:1(9Z)/15:0/20:5(5Z,8Z,11Z,14Z,17Z)); TG(16:1(9Z)/15:0/22:5(7Z,10Z,13Z,16Z,19Z)); TG(16:1(9Z)/15:0/22:6(4Z,7Z,10Z,13Z,16Z,19Z)); TG(16:1(9Z)/15:0/O-18:0); TG(16:1(9Z)/16:0/16:1(9Z)); TG(16:1(9Z)/16:0/18:1(9Z)); TG(16:1(9Z)/16:0/20:1(11Z)); TG(16:1(9Z)/16:0/20:3(5Z,8Z,11Z)); TG(16:1(9Z)/16:0/22:1(13Z)); TG(16:1(9Z)/16:0/24:1(15Z)); TG(16:1(9Z)/16:0/18:2(9Z,12Z)); TG(16:1(9Z)/16:0/18:3(6Z,9Z,12Z)); TG(16:1(9Z)/16:0/20:2n6); TG(16:1(9Z)/16:0/20:3n6); TG(16:1(9Z)/16:0/20:4(5Z,8Z,11Z,14Z)); TG(16:1(9Z)/16:0/22:2(13Z,16Z)); TG(16:1(9Z)/16:0/22:4(7Z,10Z,13Z,16Z)); TG(16:1(9Z)/16:0/22:5(4Z,7Z,10Z,13Z,16Z)); TG(16:1(9Z)/16:0/18:4(6Z,9Z,12Z,15Z)); TG(16:1(9Z)/16:0/20:4(8Z,11Z,14Z,17Z)); TG(16:1(9Z)/16:0/20:5(5Z,8Z,11Z,14Z,17Z)); TG(16:1(9Z)/16:0/22:5(7Z,10Z,13Z,16Z,19Z)); TG(16:1(9Z)/16:0/22:6(4Z,7Z,10Z,13Z,16Z,19Z)); TG(16:1(9Z)/16:0/O-18:0); TG(16:1(9Z)/18:0/16:1(9Z)); TG(16:1(9Z)/18:0/20:3(5Z,8Z,11Z)); TG(16:1(9Z)/18:0/22:1(13Z)); TG(16:1(9Z)/18:0/24:1(15Z)); TG(16:1(9Z)/18:0/18:3(6Z,9Z,12Z)); TG(16:1(9Z)/18:0/20:2n6); TG(16:1(9Z)/18:0/20:3n6); TG(16:1(9Z)/18:0/22:2(13Z,16Z)); TG(16:1(9Z)/18:0/22:4(7Z,10Z,13Z,16Z)); TG(16:1(9Z)/18:0/22:5(4Z,7Z,10Z,13Z,16Z)); TG(16:1(9Z)/18:0/18:3(9Z,12Z,15Z)); TG(16:1(9Z)/18:0/18:4(6Z,9Z,12Z,15Z)); TG(16:1(9Z)/18:0/20:4(8Z,11Z,14Z,17Z)); TG(16:1(9Z)/18:0/20:5(5Z,8Z,11Z,14Z,17Z)); TG(16:1(9Z)/18:0/22:5(7Z,10Z,13Z,16Z,19Z)); TG(16:1(9Z)/18:0/22:6(4Z,7Z,10Z,13Z,16Z,19Z)); TG(16:1(9Z)/18:0/O-18:0); TG(16:1(9Z)/20:0/16:1(9Z))